Pseudomonas aeruginosa PA14 (Biobuilder-ai/coculture_Bmeg_Paer): tRNA charging
Organism: Pseudomonas aeruginosa UCBPP-PA14
7 reactions and 8 genes.
The model file names no subsystems; reactions are grouped by the subsystem or pathway that their identifiers have in BiGG, VMH, KEGG or MetaCyc, so a group may be only a fragment of its pathway.

1. Histidyl-tRNA synthetase (HISTRS), EC 6.1.1.21
   TRNA(His) + ATP + L-Histidine → L-Histidyl-tRNA(His) + AMP + Diphosphate  (cytosol)
   Genes: PA14_14890

2. Methionyl-tRNA synthetase (METTRS), EC 6.1.1.10
   TRNA(Met) + ATP + L-Methionine → L-Methionyl-tRNA (Met) + AMP + Diphosphate  (cytosol)
   Genes: PA14_19050

3. Tryptophanyl-tRNA synthetase (TRPTRS), EC 6.1.1.2
   TRNA(Trp) + ATP + L-Tryptophan → L-Tryptophanyl-tRNA(Trp) + AMP + Diphosphate  (cytosol)
   Genes: PA14_57670

4. Leucyl-tRNA synthetase (LEUTRS), EC 6.1.1.4
   TRNA(Leu) + ATP + L-Leucine → L-Leucyl-tRNA(Leu) + AMP + Diphosphate  (cytosol)
   Genes: PA14_12230

5. Tyrosyl-tRNA synthetase (TYRTRS), EC 6.1.1.1
   TRNA(Tyr) + ATP + L-Tyrosine → L-Tyrosyl-tRNA(Tyr) + AMP + Diphosphate  (cytosol)
   Genes: PA14_08560 or PA14_10420

6. Arginyl-tRNA synthetase (ARGTRS), EC 6.1.1.19
   TRNA(Arg) + L-Arginine + ATP → L-Arginyl-tRNA(Arg) + AMP + Diphosphate  (cytosol)
   Genes: PA14_66750

7. Threonyl-tRNA synthetase (THRTRS), EC 6.1.1.3
   TRNA(Thr) + ATP + L-Threonine → L-Threonyl-tRNA(Thr) + AMP + Diphosphate  (cytosol)
   Genes: PA14_28650

Genes: PA14_14890, PA14_19050, PA14_57670, PA14_12230, PA14_08560, PA14_10420, PA14_66750, PA14_28650